One subsystem of C3R15 (sirno/niche_expansion_data), a genome-scale metabolic model of an organism or community that the file does not name: 16 reactions and 7 genes.
The model file names no subsystems; reactions are grouped by the subsystem or pathway that their identifiers have in BiGG, VMH, KEGG or MetaCyc, so a group may be only a fragment of its pathway.

1. Lysine oxygenase, EC 1.13.12.2
   L-Lysine + O2 => CO2 + H+ + H2O + 5-Aminopentanamide  (cytosol)

2. APENTAMAH, EC 3.5.1.30
   H2O + 5-Aminopentanamide => 5-Aminopentanoate + Ammonia  (cytosol)
   Genes: SEED_fig_6666666_289271_peg_1908

3. 5-aminopentanoate:2-oxoglutarate aminotransferase, EC 2.6.1.48
   2-Oxoglutarate + 5-Aminopentanoate <=> L-Glutamate + 5-Oxopentanoate  (cytosol)

4. 2 aminoadipate transaminase, EC 2.6.1.39
   L-Glutamate + 2 Oxoadipate <=> 2-Oxoglutarate + L 2 Aminoadipate  (cytosol)

5. D Lysine2 oxoglutarate aminotransferase
   2-Oxoglutarate + D-Lysine <=> D-Glutamate + 6-Amino-2-oxohexanoate  (cytosol)

6. PPD2CSPp spontaneous cyclization reaction
   6-Amino-2-oxohexanoate <=> H2O + Delta1-Piperideine-2-carboxylate  (cytosol)

7. L PipecolateNADP 2 oxidoreductase, EC 1.5.1.21
   H+ + NADPH + Delta1-Piperideine-2-carboxylate => NADP+ + L-Pipecolate  (cytosol)

8. L Pipecolateoxygen 1 6 oxidoreductase, EC 1.5.3.7
   O2 + L-Pipecolate => H+ + Hydrogen peroxide + 2,3,4,5-Tetrahydropyridine-2-carboxylate  (cytosol)

9. AAPSAS, EC 1.2.1.31, 1.4.1.18
   H+ + H2O + 2,3,4,5-Tetrahydropyridine-2-carboxylate <=> L 2 Aminoadipate 6 semialdehyde  (cytosol)

10. L-aminoadipate-semialdehyde dehydrogenase (NADH), EC 1.2.1.31
   H2O + NAD+ + L 2 Aminoadipate 6 semialdehyde => 2 H+ + NADH + L 2 Aminoadipate  (cytosol)
   Genes: SEED_fig_6666666_289271_peg_2726

11. Glutarate-semialdehyde:NAD+ oxidoreductase, EC 1.2.1.20
   H2O + NAD+ + 5-Oxopentanoate => 2 H+ + NADH + Glutarate  (cytosol)
   Genes: SEED_fig_6666666_289271_peg_1145 or SEED_fig_6666666_289271_peg_1202

12. Glutaryl-CoA synthetase, EC 6.2.1.6
   ATP + CoA + Glutarate => ADP + Phosphate + Glutaryl-CoA  (cytosol)
   Genes: SEED_fig_6666666_289271_peg_2204

13. Glutaryl-CoA dehydrogenase (citosol), EC 1.3.99.7
   FAD + H+ + Glutaryl-CoA => Crotonoyl-CoA + CO2 + FADH2  (cytosol)
   Genes: SEED_fig_6666666_289271_peg_90

14. Lysine racemase, EC 5.1.1.9
   L-Lysine <=> D-Lysine  (cytosol)

15. 2 Oxoadipatelipoamde 2 oxidoreductase decarboxylating and acceptor succinylating, EC 1.2.4.2
   H+ + 2 Oxoadipate + Lipoamide => CO2 + S-Glutaryldihydrolipoamide  (cytosol)

16. Glutaryl CoAdihydrolipoamide S succinyltransferase, EC 2.3.1.61
   CoA + S-Glutaryldihydrolipoamide => Dihydrolipoamide + Glutaryl-CoA  (cytosol)
   Genes: SEED_fig_6666666_289271_peg_3144

Genes: SEED_fig_6666666_289271_peg_2726, SEED_fig_6666666_289271_peg_1908, SEED_fig_6666666_289271_peg_2204, SEED_fig_6666666_289271_peg_3144, SEED_fig_6666666_289271_peg_90, SEED_fig_6666666_289271_peg_1145, SEED_fig_6666666_289271_peg_1202

Subsystem: Lysine metabolism